One subsystem of Path2Models BMID000000140832, a genome-scale metabolic model of Dinoroseobacter shibae (strain DFL 12): 8 reactions and 9 genes.
The model assigns no subsystems; reactions are grouped by the KEGG pathway of their KEGG reaction, so a group may be only a fragment of its pathway. Arrows are two-way because the pipeline did not curate directions.

1. ATP:D-glucose 6-phosphotransferase, EC 2.7.1.1, 2.7.1.2
   H(+) + beta-D-glucose 6-phosphate(2-) + ADP <=> ATP + D-glucopyranose  (intracellular)
   Genes: Dshi_1655

2. 1D-myo-Inositol 3-phosphate phosphohydrolase, EC 3.1.3.25
   H2O + 1D-myo-inositol 3-phosphate(2-) <=> myo-inositol + phosphate  (intracellular)
   Genes: Dshi_0063 or Dshi_1199

3. myo-Inositol:NAD+ 2-oxidoreductase, EC 1.1.1.18
   H(+) + NADH(2-) + 2,4,6/3,5-pentahydroxycyclohexanone <=> myo-inositol + NAD(+)  (intracellular)
   Genes: Dshi_1265

4. dTDP-6-deoxy-L-talose:NADP+ 4-oxidoreductase, EC 1.1.1.133, 1.1.1.134
   H(+) + dTDP-4-dehydro-6-deoxy-L-mannose(2-) + NADPH <=> NADP(+) + dTDP-6-deoxy-beta-L-mannose  (intracellular)
   Genes: Dshi_4117

5. dTDP-4-dehydro-6-deoxy-D-glucose 3,5-epimerase, EC 5.1.3.13
   dTDP-4-dehydro-6-deoxy-L-mannose(2-) <=> dTDP-4-dehydro-6-deoxy-alpha-D-glucose  (intracellular)
   Genes: Dshi_4114

6. dTDPglucose 4,6-hydro-lyase, EC 4.2.1.46
   H2O + dTDP-4-dehydro-6-deoxy-alpha-D-glucose <=> dTDP-alpha-D-glucose  (intracellular)
   Genes: Dshi_4115

7. dTTP:alpha-D-glucose-1-phosphate thymidylyltransferase, EC 2.7.7.24, 2.7.7.33
   H(+) + diphosphate(3-) + dTDP-alpha-D-glucose <=> H(+) + dTTP(3-) + alpha-D-glucose 1-phosphate(2-)  (intracellular)
   Genes: Dshi_4118

8. alpha-D-Glucose 1-phosphate 1,6-phosphomutase, EC 5.4.2.2, 5.4.2.5
   beta-D-glucose 6-phosphate(2-) <=> alpha-D-glucose 1-phosphate(2-)  (intracellular)
   Genes: Dshi_2020

Genes: Dshi_1655, Dshi_0063, Dshi_1199, Dshi_4117, Dshi_4114, Dshi_4115, Dshi_4118, Dshi_2020, Dshi_1265

Subsystem: Streptomycin biosynthesis